AGORA2 Streptococcus agalactiae PR06: Xenobiotics metabolism
Organism: Streptococcus agalactiae PR06
27 reactions and 22 genes.

- Aldophosphamide + H+ + NADH <-> Alcophosphamide + NAD+ in the cytosol. alcophosphamide:NAD+ oxidoreductase, encoded by QOR44_RS07990 or G423_RS0108920 or G423_RS0108915.
- H2O + NAD+ + o-Formylbenzoic acid <-> 2 H+ + NADH + Phthalate in the cytosol. 2-carboxybenzaldehyde dehydrogenase, encoded by WP_000542450.1 or G423_RS0108645.
- Cyanohydrin <-> hydrogen cyanide + Ketone in the cytosol. Cyanohydrin benzaldehyde-lyase, encoded by WP_000934325.1.
- cis-3-Chloro-2-propene-1-ol + NAD+ <-> cis-3-Chloroallyl aldehyde + H+ + NADH in the cytosol. cis-3-Chloro-2-propene-1-ol:NAD+ oxidoreductase, encoded by QOR44_RS07990 or G423_RS0108920 or G423_RS0108915.
- Cyclopropylmelamine + H2O + H+ <-> N-Cyclopropylammeline + Ammonium in the cytosol. Cyromazine hydrolase, encoded by G423_RS0103055.
- N-Cyclopropylammeline + H2O + H+ <-> N-Cyclopropylammelide + Ammonium in the cytosol. N-Cyclopropylammeline Hydrolase, encoded by G423_RS0103055.
- N-Cyclopropylammelide + H2O + H+ <-> Cyanuric acid + Cyclopropylamine in the cytosol. N-Cyclopropylammelide Hydrolase, encoded by G423_RS0103055.
- Dichloromethane + H2O <-> 2 Hydrochloric Acid + formaldehyde in the cytosol. Dichloromethane chloride-lyase (chloride-hydrolysing), encoded by G423_RS0109730 or WP_000149079.1.
- formaldehyde + Mycothiol + NAD+ <-> H+ + NADH + S-Formylmycothiol in the cytosol. formaldehyde:NAD+ oxidoreductase (mycothiol-formylating), encoded by G423_RS0108645 or WP_000542450.1.
- 5-Deoxy-5-fluorocytidine + H2O + H+ <-> 5-Deoxy-5-fluorouridine + Ammonium in the cytosol. 5-deoxy-5-fluorocytidine aminohydrolase, encoded by G423_RS0108625.
- N-Formimino-L-aspartate <-> H2O + Imidazolone acetate in the cytosol. N-Formimino-L-aspartate hydroxylase, encoded by G423_RS0103500.
- 5-Fluorouracil + H+ + 5-Phospho-alpha-D-ribose 1-diphosphate <-> 5-Fluorouridine monophosphate + Diphosphate in the cytosol. 5-fluorouridine monophosphate:diphosphate phospho-alpha-D-ribosyl-transferase, encoded by G423_RS0109060 or WP_000220676.1.
- epsilon-Caprolactam + H2O <-> 6-Aminohexanoate in the cytosol. 2-Hydroxy-cyclohexan-1-one amidohydrolase, encoded by G423_RS0103500.
- Chloral Hydrate + H+ + NADH -> Trichloroethanol + H2O + NAD+ in the cytosol. Trichloroethanol:NAD+ Oxidoreductase (EC 1.1.1.1), encoded by G423_RS0108920 or G423_RS0108915 or QOR44_RS07990. KEGG R07105.
- 2-Hydroxy-4-hydroxymethyl-benzaldehyde + H2O + NAD+ <-> 4-Hydroxymethylsalicylate + 2 H+ + NADH in the cytosol. 4-Hydroxymethylsalicylaldehyde: NAD+ Oxidoreductase, encoded by WP_000542450.1 or G423_RS0108645.
- 1-Hydroxy-2-naphthaldehyde + H2O + NAD+ <-> 1-Hydroxy-2-naphthoate + 2 H+ + NADH in the cytosol. 1-Hydroxy-2-naphthaldehyde: NAD+ Oxidoreductase, encoded by G423_RS0108645 or WP_000542450.1.
- 4-Hydroxy-5-phenyltetrahydro-1,3-oxazin-2-one + NAD+ <-> 5-Phenyl-1,3-oxazinane-2,4-dione + H+ + NADH in the cytosol. 4-hydroxy-5-phenyltetrahydro-1,3-oxazin-2-one:NAD+ oxidoreductase, encoded by G423_RS0108920 or G423_RS0108915 or QOR44_RS07990.
- ATP + Deoxy-5-methylcytidylate <-> 5-Methyldeoxycytidine diphosphate + ADP in the cytosol. ATP:5-methyldeoxycytidine-5-phosphate phosphotransferase, encoded by pyrH.
- H2O + 2-Hydroxy-3-methylbenzaldehyde + NAD+ <-> 3-Methylsalicylate + 2 H+ + NADH in the cytosol. 3-Methylsalicylaldehyde: NAD+ Oxidoreductase, encoded by WP_000542450.1 or G423_RS0108645.
- 1-Naphthaldehyde + H2O + NAD+ <-> alpha-Naphthoic acid + 2 H+ + NADH in the cytosol. 1-Naphthaldehyde: NAD+ Oxidoreductase, encoded by WP_000542450.1 or G423_RS0108645.
- 2-Naphthaldehyde + H2O + NAD+ <-> beta-Naphthoic acid + 2 H+ + NADH in the cytosol. 2-Naphthaldehyde: NAD+ Oxidoreductase, encoded by WP_000542450.1 or G423_RS0108645.
- 2-Phenyl-1,3-propanediol monocarbamate + NAD+ <-> 3-Carbamoyl-2-phenylpropionaldehyde + H+ + NADH in the cytosol. 2-phenyl-1,3-propanediol monocarbamate:NAD+ oxidoreductase, encoded by G423_RS0108920 or G423_RS0108915 or QOR44_RS07990.
- ATP + Streptomycin <-> ADP + Streptomycin 6-phosphate in the cytosol. ATP:streptomycin 6-phosphotransferase, encoded by G423_RS0104370 or WP_000909523.1.
- H2O + Triacetate lactone <-> Triacetate in the cytosol. Triacetolactone lactonohydrolase, encoded by G423_RS0108985.
- NAD+ + trans-3-Chloro-2-propene-1-ol <-> H+ + NADH + trans-3-Chloroallyl aldehyde in the cytosol. trans-3-Chloro-2-propene-1-ol:NAD+ oxidoreductase, encoded by QOR44_RS07990 or G423_RS0108920 or G423_RS0108915.
- 6-Thioinosine 5-monophosphate + H2O + NAD+ <-> 6-Thioxanthine 5-monophosphate + H+ + NADH in the cytosol. 6-thioinosine 5-monophosphate:NAD+ oxidoreductase, encoded by guaB.
- ATP + Viomycin <-> ADP + H+ + O-Phosphoviomycin in the cytosol. ATP:viomycin O-phosphotransferase, encoded by WP_017645083.1 or G423_RS0107920 or WP_000744293.1 or WP_000833757.1.

Genes: QOR44_RS07990, G423_RS0108920, G423_RS0108915, WP_000542450.1, G423_RS0108645, WP_000934325.1, G423_RS0103055, G423_RS0109730, WP_000149079.1, G423_RS0108625, G423_RS0103500, G423_RS0109060, WP_000220676.1, pyrH, G423_RS0104370, WP_000909523.1, G423_RS0108985, guaB, WP_017645083.1, G423_RS0107920, WP_000744293.1, WP_000833757.1